# Cardiolipin Biosynthesis CL(a-13:0/15:0/a-15:0/i-21:0) (SMP0311283)

Organism: Mus musculus
Category: Metabolite Pathway / Metabolic

## Description
Cardiolipin (CL) is an important component of the inner mitochondrial membrane where it constitutes about 20% of the total lipid composition. It is essential for the optimal function of numerous enzymes that are involved in mitochondrial energy metabolism (Wikipedia). Cardiolipin biosynthesis occurs mainly in the mitochondria, but there also exists an alternative synthesis route for CDP-diacylglycerol that takes place in the endoplasmic reticulum. This second route may supplement this pathway. All membrane-localized enzymes are coloured dark green in the image. First, dihydroxyacetone phosphate (or glycerone phosphate) from glycolysis is used by the cytosolic enzyme glycerol-3-phosphate dehydrogenase [NAD(+)] to synthesize sn-glycerol 3-phosphate. Second, the mitochondrial outer membrane enzyme glycerol-3-phosphate acyltransferase esterifies an acyl-group to the sn-1 position of sn-glycerol 3-phosphate to form 1-acyl-sn-glycerol 3-phosphate (lysophosphatidic acid or LPA). Third, the enzyme 1-acyl-sn-glycerol-3-phosphate acyltransferase converts LPA into phosphatidic acid (PA or 1,2-diacyl-sn-glycerol 3-phosphate) by esterifying an acyl-group to the sn-2 position of the glycerol backbone. PA is then transferred to the inner mitochondrial membrane to continue cardiolipin synthesis. Fourth, magnesium-dependent phosphatidate cytidylyltransferase catalyzes the conversion of PA into CDP-diacylglycerol. Fifth, CDP-diacylglycerol--glycerol-3-phosphate 3-phosphatidyltransferase synthesizes phosphatidylglycerophosphate (PGP). Sixth, phosphatidylglycerophosphatase and protein-tyrosine phosphatase dephosphorylates PGP to form phosphatidylglycerol (PG). Last, cardiolipin synthase catalyzes the synthesis of cardiolipin by transferring a phosphatidyl group from a second CDP-diacylglycerol to PG. It requires a divalent metal cation cofactor.

## References
PMID 3027100, PMID 3755721, PMID 3015943, PMID 1721057, PMID 16682971, PMID 16141072